A KEGG organism pathway
Organism: Enterococcus casseliflavus (Prokaryotes > Bacteria > Bacilli > Enterococcus) (part 2 of 5)
Projected from a reference pathway through KEGG orthologs, so not all of it need apply to this organism.

## Reaction sequence 12
(3) N-(5-Phospho-D-ribosyl)anthranilate <=> 1-(2-Carboxyphenylamino)-1-deoxy-D-ribulose 5-phosphate (R03509, EC 5.3.1.24). Catalysed by phosphoribosylanthranilate isomerase: ECBG_00620.
(4) 1-(2-Carboxyphenylamino)-1-deoxy-D-ribulose 5-phosphate <=> Indoleglycerol phosphate. 1-(2-Carboxyphenylamino)-1-deoxy-D-ribulose 5-phosphate <=> Indoleglycerol phosphate + CO2 + H2O (R03508, EC 4.1.1.48). Catalysed by indole-3-glycerol phosphate synthase: ECBG_00619.
(5) Indoleglycerol phosphate <=> L-Tryptophan. L-Serine + Indoleglycerol phosphate <=> L-Tryptophan + D-Glyceraldehyde 3-phosphate + H2O (R02722, EC 4.2.1.20). Catalysed by tryptophan synthase alpha chain: ECBG_00622; tryptophan synthase beta chain: ECBG_00621.

## Reaction sequence 13
(1) L-Aspartate <=> 4-Phospho-L-aspartate. Reaction R00480 (ECBG_00017), as in step 1 of reaction sequence 6.
(2) 4-Phospho-L-aspartate <=> L-Aspartate 4-semialdehyde. Reaction R02291 (ECBG_02547), as in step 2 of reaction sequence 6.
(3) L-Aspartate 4-semialdehyde <=> L-Homoserine. L-Homoserine + NAD+ <=> L-Aspartate 4-semialdehyde + NADH + H+ (R01773, EC 1.1.1.3). Catalysed by homoserine dehydrogenase: ECBG_00705. Alternatively: L-Homoserine + NADP+ <=> L-Aspartate 4-semialdehyde + NADPH + H+ (R01775, EC 1.1.1.3). Catalysed by homoserine dehydrogenase: ECBG_00705.
(4) L-Homoserine <=> O-Phospho-L-homoserine. ATP + L-Homoserine <=> ADP + O-Phospho-L-homoserine (R01771, EC 2.7.1.39). Catalysed by homoserine kinase: ECBG_00707.
(5) O-Phospho-L-homoserine <=> L-Threonine. O-Phospho-L-homoserine + H2O <=> L-Threonine + Orthophosphate (R01466, EC 4.2.3.1). Catalysed by threonine synthase: ECBG_00706.

## Reaction sequence 14
(1) L-Glutamate <=> N-Acetyl-L-glutamate. Acetyl-CoA + L-Glutamate <=> CoA + N-Acetyl-L-glutamate (R00259, EC 2.3.1.1). Catalysed by glutamate N-acetyltransferase / amino-acid N-acetyltransferase: ECBG_01521.
(2) N-Acetyl-L-glutamate <=> N-Acetyl-L-glutamate 5-phosphate. ATP + N-Acetyl-L-glutamate <=> ADP + N-Acetyl-L-glutamate 5-phosphate (R02649, EC 2.7.2.8). Catalysed by acetylglutamate kinase: ECBG_01522.
(3) N-Acetyl-L-glutamate 5-phosphate <=> N-Acetyl-L-glutamate 5-semialdehyde. N-Acetyl-L-glutamate 5-semialdehyde + Orthophosphate + NADP+ <=> N-Acetyl-L-glutamate 5-phosphate + NADPH + H+ (R03443, EC 1.2.1.38). Catalysed by N-acetyl-gamma-glutamyl-phosphate reductase: ECBG_01520.
(4) N-Acetyl-L-glutamate 5-semialdehyde <=> N-Acetylornithine. N-Acetylornithine + 2-Oxoglutarate <=> N-Acetyl-L-glutamate 5-semialdehyde + L-Glutamate (R02283, EC 2.6.1.11). Catalysed by acetylornithine/N-succinyldiaminopimelate aminotransferase: ECBG_01519.
(5) N-Acetylornithine <=> L-Ornithine. N-Acetylornithine + L-Glutamate <=> L-Ornithine + N-Acetyl-L-glutamate (R02282, EC 2.3.1.35). Catalysed by glutamate N-acetyltransferase / amino-acid N-acetyltransferase: ECBG_01521.

## Reaction sequence 15
(1) D-Glucuronate <=> D-Fructuronate (R01482, EC 5.3.1.12). Catalysed by glucuronate isomerase: ECBG_02098, ECBG_02655.
(2) D-Fructuronate <=> D-Mannonate. D-Mannonate + NAD+ <=> D-Fructuronate + NADH + H+ (R02454, EC 1.1.1.57). Catalysed by fructuronate reductase: ECBG_02653.
(3) D-Mannonate <=> 2-Dehydro-3-deoxy-D-gluconate. D-Mannonate <=> 2-Dehydro-3-deoxy-D-gluconate + H2O (R05606, EC 4.2.1.8). Catalysed by mannonate dehydratase: ECBG_02654; mannonate dehydratase: ECBG_02658.
(4) 2-Dehydro-3-deoxy-D-gluconate <=> 2-Dehydro-3-deoxy-6-phospho-D-gluconate. ATP + 2-Dehydro-3-deoxy-D-gluconate <=> ADP + 2-Dehydro-3-deoxy-6-phospho-D-gluconate (R01541, EC 2.7.1.45). Catalysed by 2-dehydro-3-deoxygluconokinase: ECBG_00589, ECBG_02093.
(5) 2-Dehydro-3-deoxy-6-phospho-D-gluconate <=> Pyruvate + D-Glyceraldehyde 3-phosphate. 2-Dehydro-3-deoxy-6-phospho-D-gluconate <=> D-Glyceraldehyde 3-phosphate + Pyruvate (R05605, EC 4.1.2.14). Catalysed by 2-dehydro-3-deoxyphosphogluconate aldolase / (4S)-4-hydroxy-2-oxoglutarate aldolase: ECBG_02092.

## Reaction sequence 16
(1) beta-D-Glucose 6-phosphate <=> D-Glucono-1,5-lactone 6-phosphate. beta-D-Glucose 6-phosphate + NADP+ <=> D-Glucono-1,5-lactone 6-phosphate + NADPH + H+ (R02736, EC 1.1.1.363, 1.1.1.49). Catalysed by glucose-6-phosphate 1-dehydrogenase: ECBG_02853. Alternatively: beta-D-Glucose 6-phosphate + NAD+ <=> D-Glucono-1,5-lactone 6-phosphate + NADH + H+ (R10907, EC 1.1.1.363). Catalysed by glucose-6-phosphate 1-dehydrogenase: ECBG_02853.
(2) D-Glucono-1,5-lactone 6-phosphate <=> 6-Phospho-D-gluconate. D-Glucono-1,5-lactone 6-phosphate + H2O <=> 6-Phospho-D-gluconate (R02035, EC 3.1.1.31). Catalysed by 6-phosphogluconolactonase: ECBG_02426.
(3) 6-Phospho-D-gluconate <=> D-Ribulose 5-phosphate. 6-Phospho-D-gluconate + NADP+ <=> D-Ribulose 5-phosphate + CO2 + NADPH + H+ (R01528, EC 1.1.1.44). Catalysed by 6-phosphogluconate dehydrogenase: ECBG_02949. Alternatively: 6-Phospho-D-gluconate + NAD+ <=> D-Ribulose 5-phosphate + CO2 + NADH + H+ (R10221, EC 1.1.1.343). Catalysed by 6-phosphogluconate dehydrogenase: ECBG_02949.

## Reaction sequence 17
(1) D-Galacturonate <=> D-Tagaturonate (R01983, EC 5.3.1.12). Catalysed by glucuronate isomerase: ECBG_02098, ECBG_02655.
(2) D-Tagaturonate <=> D-Altronate. D-Altronate + NAD+ <=> D-Tagaturonate + NADH + H+ (R02555, EC 1.1.1.58). Catalysed by tagaturonate reductase: ECBG_02100.
(3) D-Altronate <=> 2-Dehydro-3-deoxy-D-gluconate. D-Altronate <=> 2-Dehydro-3-deoxy-D-gluconate + H2O (R01540, EC 4.2.1.7). Catalysed by altronate hydrolase: ECBG_02099.
(4) 2-Dehydro-3-deoxy-D-gluconate <=> 2-Dehydro-3-deoxy-6-phospho-D-gluconate. Reaction R01541 (ECBG_00589, ECBG_02093), as in step 4 of reaction sequence 15.
(5) 2-Dehydro-3-deoxy-6-phospho-D-gluconate <=> Pyruvate + D-Glyceraldehyde 3-phosphate. Reaction R05605 (ECBG_02092), as in step 5 of reaction sequence 15.

## Reaction sequence 18
(1) Tetrahydrofolate <=> 5,10-Methylenetetrahydrofolate. 5,10-Methylenetetrahydrofolate + Glycine + H2O <=> Tetrahydrofolate + L-Serine (R00945, EC 2.1.2.1). Catalysed by glycine hydroxymethyltransferase: ECBG_02359.
(2) 5,10-Methylenetetrahydrofolate <=> 5,10-Methenyltetrahydrofolate. 5,10-Methylenetetrahydrofolate + NADP+ <=> 5,10-Methenyltetrahydrofolate + NADPH (R01220, EC 1.5.1.5). Catalysed by methylenetetrahydrofolate dehydrogenase (NADP+) / methenyltetrahydrofolate cyclohydrolase: ECBG_00650.
(3) 5,10-Methenyltetrahydrofolate <=> 10-Formyltetrahydrofolate. 5,10-Methenyltetrahydrofolate + H2O <=> 10-Formyltetrahydrofolate + H+ (R01655, EC 3.5.4.9). Catalysed by methylenetetrahydrofolate dehydrogenase (NADP+) / methenyltetrahydrofolate cyclohydrolase: ECBG_00650.
(4) 10-Formyltetrahydrofolate <=> Tetrahydrofolate. Tetrahydrofolate + Formate + ATP <=> ADP + Orthophosphate + 10-Formyltetrahydrofolate (R00943, EC 6.3.4.3). Catalysed by formate--tetrahydrofolate ligase: ECBG_01000.

## Reaction sequence 19
(1) Pantothenate <=> D-4'-Phosphopantothenate. ATP + Pantothenate <=> ADP + D-4'-Phosphopantothenate (R03018, EC 2.7.1.33). Catalysed by type I pantothenate kinase: ECBG_01361.
(2) D-4'-Phosphopantothenate <=> (R)-4'-Phosphopantothenoyl-L-cysteine. CTP + D-4'-Phosphopantothenate + L-Cysteine <=> CMP + Diphosphate + (R)-4'-Phosphopantothenoyl-L-cysteine (R04231, EC 6.3.2.5). Catalysed by phosphopantothenate---cysteine ligase (CTP): ECBG_02689.
(3) (R)-4'-Phosphopantothenoyl-L-cysteine <=> Pantetheine 4'-phosphate. (R)-4'-Phosphopantothenoyl-L-cysteine <=> Pantetheine 4'-phosphate + CO2 (R03269, EC 4.1.1.36). Catalysed by phosphopantothenoylcysteine decarboxylase: ECBG_02688.
(4) Pantetheine 4'-phosphate <=> Dephospho-CoA. ATP + Pantetheine 4'-phosphate <=> Diphosphate + Dephospho-CoA (R03035, EC 2.7.7.3). Catalysed by pantetheine-phosphate adenylyltransferase: ECBG_00858.
(5) Dephospho-CoA <=> CoA. ATP + Dephospho-CoA <=> ADP + CoA (R00130, EC 2.7.1.24). Catalysed by dephospho-CoA kinase: ECBG_00870.

## Reaction sequence 20
(1) D-Galactose <=> alpha-D-Galactose (R10619, EC 5.1.3.3). Catalysed by aldose 1-epimerase: ECBG_02520, ECBG_02861.
(2) alpha-D-Galactose <=> alpha-D-Galactose 1-phosphate. ATP + alpha-D-Galactose <=> ADP + alpha-D-Galactose 1-phosphate (R01092, EC 2.7.1.6). Catalysed by galactokinase: ECBG_01856.
(3) alpha-D-Galactose 1-phosphate + UDP-glucose <=> UDP-alpha-D-galactose + D-Glucose 1-phosphate. UDP-glucose + alpha-D-Galactose 1-phosphate <=> D-Glucose 1-phosphate + UDP-alpha-D-galactose (R00955, EC 2.7.7.12). Catalysed by UDPglucose--hexose-1-phosphate uridylyltransferase: ECBG_01858.
(4) UDP-alpha-D-galactose <=> UDP-glucose. UDP-glucose <=> UDP-alpha-D-galactose (R00291, EC 5.1.3.2). Catalysed by UDP-glucose 4-epimerase: ECBG_01857.

## Reaction sequence 21
(1) 3-Methyl-2-oxobutanoic acid + Acetyl-CoA <=> alpha-Isopropylmalate. alpha-Isopropylmalate + CoA <=> Acetyl-CoA + 3-Methyl-2-oxobutanoic acid + H2O (R01213, EC 2.3.3.13). Catalysed by 2-isopropylmalate synthase: ECBG_00625.
(2) alpha-Isopropylmalate => (2R,3S)-3-Isopropylmalate. alpha-Isopropylmalate <=> 2-Isopropylmaleate + H2O (R03968, EC 4.2.1.33). Catalysed by 3-isopropylmalate/(R)-2-methylmalate dehydratase large subunit: ECBG_00627; 3-isopropylmalate/(R)-2-methylmalate dehydratase small subunit: ECBG_00628. Then: (2R,3S)-3-Isopropylmalate <=> 2-Isopropylmaleate + H2O (R04001, EC 4.2.1.33). Catalysed by 3-isopropylmalate/(R)-2-methylmalate dehydratase large subunit: ECBG_00627; 3-isopropylmalate/(R)-2-methylmalate dehydratase small subunit: ECBG_00628.
(3) (2R,3S)-3-Isopropylmalate <=> 4-Methyl-2-oxopentanoate. (2R,3S)-3-Isopropylmalate + NAD+ <=> (2S)-2-Isopropyl-3-oxosuccinate + NADH + H+ (R04426, EC 1.1.1.85). Catalysed by 3-isopropylmalate dehydrogenase: ECBG_00626. Then: 4-Methyl-2-oxopentanoate + CO2 <=> (2S)-2-Isopropyl-3-oxosuccinate (R01652). Non-enzymatic.

## Reaction sequence 22 (genes listed for only part of it)
(1) Acetyl-CoA <=> Malonyl-CoA. ATP + Acetyl-CoA + HCO3- <=> ADP + Orthophosphate + Malonyl-CoA (R00742, EC 6.4.1.2). Catalysed by acetyl-CoA carboxylase, biotin carboxylase subunit: ECBG_00766; acetyl-CoA carboxylase carboxyl transferase subunit alpha: ECBG_00768; acetyl-CoA carboxylase carboxyl transferase subunit beta: ECBG_00767; acetyl-CoA carboxylase biotin carboxyl carrier protein: ECBG_00764.
(2) Malonyl-CoA <=> Malonyl-[acyl-carrier protein]. Malonyl-CoA + Acyl-carrier protein <=> CoA + Malonyl-[acyl-carrier protein] (R01626, EC 2.3.1.39). Catalysed by [acyl-carrier-protein] S-malonyltransferase: ECBG_00761.
(3) From the substrate of step 1: Acetyl-CoA <=> Acetyl-[acyl-carrier protein]. Reaction R01624. No gene is listed for this step.
(4) Acetyl-[acyl-carrier protein] + Malonyl-[acyl-carrier protein] <=> Acetoacetyl-[acp]. Reaction R04355 (ECBG_00763), as in step 1 of reaction sequence 1.
* Alternative to steps 3-4: Acetyl-CoA + Malonyl-[acyl-carrier protein] <=> Acetoacetyl-[acp]. Acetyl-CoA + Malonyl-[acyl-carrier protein] <=> Acetoacetyl-[acp] + CoA + CO2 (R10707, EC 2.3.1.180). Catalysed by 3-oxoacyl-[acyl-carrier-protein] synthase III: ECBG_00759.

## Reaction sequence 23
(1) Pyruvate + Thiamin diphosphate => 2-(alpha-Hydroxyethyl)thiamine diphosphate. Pyruvate + Thiamin diphosphate <=> 2-(alpha-Hydroxyethyl)thiamine diphosphate + CO2 (R00014, EC 1.2.4.1, 2.2.1.6). Catalysed by pyruvate dehydrogenase E1 component subunit alpha: ECBG_02158; pyruvate dehydrogenase E1 component subunit beta: ECBG_02159; acetolactate synthase I/II/III large subunit: ECBG_01326, ECBG_01826; acetolactate synthase I/III small subunit: ECBG_01827.
(2) 2-(alpha-Hydroxyethyl)thiamine diphosphate + Enzyme N6-(lipoyl)lysine <=> [Dihydrolipoyllysine-residue acetyltransferase] S-acetyldihydrolipoyllysine + Thiamin diphosphate (R03270, EC 1.2.4.1). Catalysed by pyruvate dehydrogenase E1 component subunit alpha: ECBG_02158; pyruvate dehydrogenase E1 component subunit beta: ECBG_02159.
(3) [Dihydrolipoyllysine-residue acetyltransferase] S-acetyldihydrolipoyllysine => Acetyl-CoA + Enzyme N6-(dihydrolipoyl)lysine. Acetyl-CoA + Enzyme N6-(dihydrolipoyl)lysine <=> CoA + [Dihydrolipoyllysine-residue acetyltransferase] S-acetyldihydrolipoyllysine (R02569, EC 2.3.1.12). Catalysed by pyruvate dehydrogenase E2 component (dihydrolipoyllysine-residue acetyltransferase): ECBG_02160, ECBG_02481.
* Alternative to steps 1-3: Pyruvate <=> Acetyl-CoA. Pyruvate + CoA + NAD+ <=> Acetyl-CoA + CO2 + NADH + H+ (R00209, EC 1.2.1.104). Catalysed by pyruvate dehydrogenase E1 component subunit alpha: ECBG_02158; pyruvate dehydrogenase E1 component subunit beta: ECBG_02159; dihydrolipoyl dehydrogenase: ECBG_02161, ECBG_02482; pyruvate dehydrogenase E2 component (dihydrolipoyllysine-residue acetyltransferase): ECBG_02160, ECBG_02481. Alternatively: 2 Reduced ferredoxin + Acetyl-CoA + CO2 + 2 H+ <=> 2 Oxidized ferredoxin + Pyruvate + CoA (R01196, EC 1.2.7.1). Catalysed by pyruvate-ferredoxin/flavodoxin oxidoreductase: ECBG_00826. Alternatively: Pyruvate + CoA + Oxidized flavodoxin <=> Acetyl-CoA + CO2 + Reduced flavodoxin (R10866, EC 1.2.8.1). Catalysed by pyruvate-ferredoxin/flavodoxin oxidoreductase: ECBG_00826.
(4) Enzyme N6-(dihydrolipoyl)lysine <=> Enzyme N6-(lipoyl)lysine. Enzyme N6-(dihydrolipoyl)lysine + NAD+ <=> Enzyme N6-(lipoyl)lysine + NADH + H+ (R07618, EC 1.8.1.4). Catalysed by dihydrolipoyl dehydrogenase: ECBG_02161, ECBG_02482.

## Reaction sequence 24 (genes listed for only part of it)
(1) D-Glucose 1-phosphate <=> UDP-glucose. UTP + D-Glucose 1-phosphate <=> Diphosphate + UDP-glucose (R00289, EC 2.7.7.9). Catalysed by UTP--glucose-1-phosphate uridylyltransferase: ECBG_00671.
(2) UDP-glucose <=> Amylose. Reaction R00292. No gene is listed for this step.
(3) From the substrate of step 1: D-Glucose 1-phosphate <=> ADP-glucose. ATP + D-Glucose 1-phosphate <=> Diphosphate + ADP-glucose (R00948, EC 2.7.7.27). Catalysed by glucose-1-phosphate adenylyltransferase: ECBG_01974, ECBG_01975.
(4) ADP-glucose <=> Amylose. ADP-glucose + Amylose <=> ADP + Amylose (R02421, EC 2.4.1.21). Catalysed by starch synthase: ECBG_01976.
(5) Amylose <=> Starch (R02110, EC 2.4.1.18). Catalysed by 1,4-alpha-glucan branching enzyme: ECBG_01973.

## Reaction sequence 25
(1) Dimethylallyl diphosphate + Isopentenyl diphosphate <=> Geranyl diphosphate. Dimethylallyl diphosphate + Isopentenyl diphosphate <=> Diphosphate + Geranyl diphosphate (R01658, EC 2.5.1.1). Catalysed by geranylgeranyl diphosphate synthase, type II: ECBG_00653.
(2) Geranyl diphosphate + Isopentenyl diphosphate <=> trans,trans-Farnesyl diphosphate. Geranyl diphosphate + Isopentenyl diphosphate <=> Diphosphate + trans,trans-Farnesyl diphosphate (R02003, EC 2.5.1.10). Catalysed by geranylgeranyl diphosphate synthase, type II: ECBG_00653.
(3) trans,trans-Farnesyl diphosphate + Isopentenyl diphosphate <=> Geranylgeranyl diphosphate. trans,trans-Farnesyl diphosphate + Isopentenyl diphosphate <=> Diphosphate + Geranylgeranyl diphosphate (R02061, EC 2.5.1.29). Catalysed by geranylgeranyl diphosphate synthase, type II: ECBG_00653.

## Reaction sequence 26
(1) L-Glutamate <=> L-Glutamyl 5-phosphate. ATP + L-Glutamate <=> ADP + L-Glutamyl 5-phosphate (R00239, EC 2.7.2.11). Catalysed by glutamate 5-kinase: ECBG_01169.
(2) L-Glutamyl 5-phosphate <=> L-Glutamate 5-semialdehyde. L-Glutamate 5-semialdehyde + Orthophosphate + NADP+ <=> L-Glutamyl 5-phosphate + NADPH + H+ (R03313, EC 1.2.1.41). Catalysed by glutamate-5-semialdehyde dehydrogenase: ECBG_01168.
(3) L-Glutamate 5-semialdehyde <=> (S)-1-Pyrroline-5-carboxylate. L-Glutamate 5-semialdehyde <=> (S)-1-Pyrroline-5-carboxylate + H2O (R03314). Non-enzymatic.
(4) (S)-1-Pyrroline-5-carboxylate <=> L-Proline. L-Proline + NADP+ <=> (S)-1-Pyrroline-5-carboxylate + NADPH + H+ (R01251, EC 1.5.1.2). Catalysed by pyrroline-5-carboxylate reductase: ECBG_01564.

## Reaction sequence 27
(1) Carbamoyl phosphate + L-Ornithine <=> L-Citrulline. Carbamoyl phosphate + L-Ornithine <=> Orthophosphate + L-Citrulline (R01398, EC 2.1.3.3). Catalysed by ornithine carbamoyltransferase: ECBG_01864, ECBG_03142.
(2) L-Citrulline + L-Aspartate <=> N-(L-Arginino)succinate. ATP + L-Citrulline + L-Aspartate <=> AMP + Diphosphate + N-(L-Arginino)succinate (R01954, EC 6.3.4.5). Catalysed by argininosuccinate synthase: ECBG_03014.
(3) N-(L-Arginino)succinate <=> L-Arginine + Fumarate. N-(L-Arginino)succinate <=> Fumarate + L-Arginine (R01086, EC 4.3.2.1). Catalysed by argininosuccinate lyase: ECBG_03013.

## Reaction sequence 28
(1) L-Serine <=> O-Acetyl-L-serine. L-Serine + Acetyl-CoA <=> O-Acetyl-L-serine + CoA (R00586, EC 2.3.1.30). Catalysed by serine O-acetyltransferase: ECBG_01174.
(2) O-Acetyl-L-serine + Hydrogen sulfide <=> L-Cysteine. O-Acetyl-L-serine + Hydrogen sulfide <=> L-Cysteine + Acetate (R00897, EC 2.5.1.47). Catalysed by cysteine synthase: ECBG_00809, ECBG_01033.

## Reaction sequence 29
(1) Acetyl-CoA <=> Acetyl phosphate. Acetyl-CoA + Orthophosphate <=> CoA + Acetyl phosphate (R00230, EC 2.3.1.8). Catalysed by phosphate acetyltransferase: ECBG_02678.
(2) Acetyl phosphate <=> Acetate. ATP + Acetate <=> ADP + Acetyl phosphate (R00315, EC 2.7.2.1). Catalysed by acetate kinase: ECBG_02292.

## Reaction sequence 30
(1) UDP-glucose <=> UDP-glucuronate. UDP-glucose + H2O + 2 NAD+ <=> UDP-glucuronate + 2 NADH + 2 H+ (R00286, EC 1.1.1.22). Catalysed by UDPglucose 6-dehydrogenase: ECBG_00499.
(2) UDP-glucuronate <=> UDP-D-galacturonate (R01385, EC 5.1.3.6). Catalysed by UDP-glucuronate 4-epimerase: ECBG_00498.

## Reaction sequence 31
(1) UDP-N-acetyl-alpha-D-glucosamine <=> UDP-N-acetyl-D-mannosamine (R00420, EC 5.1.3.14). Catalysed by UDP-N-acetylglucosamine 2-epimerase (non-hydrolysing): ECBG_01731, ECBG_02155.
(2) UDP-N-acetyl-D-mannosamine <=> UDP-N-acetyl-D-mannosaminouronate. UDP-N-acetyl-D-mannosamine + 2 NAD+ + H2O <=> UDP-N-acetyl-D-mannosaminouronate + 2 NADH + 2 H+ (R03317, EC 1.1.1.336). Catalysed by UDP-N-acetyl-D-mannosaminuronic acid dehydrogenase: ECBG_01723.

## Reaction sequence 32 (genes listed for only part of it)
(1) beta-D-Glucose 6-phosphate <=> D-Glucono-1,5-lactone 6-phosphate. Reaction R02736 (ECBG_02853), as in step 1 of reaction sequence 16. Alternatively: Reaction R10907 (ECBG_02853), as in step 1 of reaction sequence 16.
(2) D-Glucono-1,5-lactone 6-phosphate <=> 6-Phospho-D-gluconate. Reaction R02035 (ECBG_02426), as in step 2 of reaction sequence 16.
(3) 6-Phospho-D-gluconate <=> D-Ribulose 5-phosphate. Reaction R01528 (ECBG_02949), as in step 3 of reaction sequence 16. Alternatively: Reaction R10221 (ECBG_02949), as in step 3 of reaction sequence 16.
(4) D-Ribulose 5-phosphate <=> D-Xylulose 5-phosphate (R01529, EC 5.1.3.1). Catalysed by ribulose-phosphate 3-epimerase: ECBG_02723, ECBG_02953.
(5) From the product of step 3: D-Ribulose 5-phosphate <=> D-Ribose 5-phosphate. D-Ribose 5-phosphate <=> D-Ribulose 5-phosphate (R01056, EC 5.3.1.6). Catalysed by ribose 5-phosphate isomerase A: ECBG_01379.
(6) D-Ribose 5-phosphate + D-Xylulose 5-phosphate <=> Sedoheptulose 7-phosphate + D-Glyceraldehyde 3-phosphate. Sedoheptulose 7-phosphate + D-Glyceraldehyde 3-phosphate <=> D-Ribose 5-phosphate + D-Xylulose 5-phosphate (R01641, EC 2.2.1.1). Catalysed by transketolase: ECBG_01039, ECBG_01695, ECBG_01696.
(7) Sedoheptulose 7-phosphate + D-Glyceraldehyde 3-phosphate <=> D-Erythrose 4-phosphate + D-Fructose 6-phosphate. Reaction R08575. No gene is listed for this step.
(8) D-Erythrose 4-phosphate + D-Xylulose 5-phosphate <=> D-Fructose 6-phosphate + D-Glyceraldehyde 3-phosphate. D-Fructose 6-phosphate + D-Glyceraldehyde 3-phosphate <=> D-Erythrose 4-phosphate + D-Xylulose 5-phosphate (R01067, EC 2.2.1.1). Catalysed by transketolase: ECBG_01039, ECBG_01695, ECBG_01696.
(9) D-Fructose 6-phosphate <=> alpha-D-Glucose 6-phosphate. Reaction R13199 (ECBG_02929), as in step 2 of reaction sequence 5.
(10) alpha-D-Glucose 6-phosphate <=> beta-D-Glucose 6-phosphate (R02739, EC 5.3.1.9). Catalysed by glucose-6-phosphate isomerase: ECBG_02929.

## Reaction sequence 33 (genes listed for only part of it)
(1) L-Aspartate <=> 4-Phospho-L-aspartate. Reaction R00480 (ECBG_00017), as in step 1 of reaction sequence 6.
(2) 4-Phospho-L-aspartate <=> L-Aspartate 4-semialdehyde. Reaction R02291 (ECBG_02547), as in step 2 of reaction sequence 6.
(3) L-Aspartate 4-semialdehyde <=> L-Homoserine. Reaction R01773 (ECBG_00705), as in step 3 of reaction sequence 13. Alternatively: Reaction R01775 (ECBG_00705), as in step 3 of reaction sequence 13.
(4) L-Homoserine <=> O-Succinyl-L-homoserine. Succinyl-CoA + L-Homoserine <=> CoA + O-Succinyl-L-homoserine (R01777, EC 2.3.1.46). Catalysed by homoserine O-succinyltransferase/O-acetyltransferase: ECBG_00407.
(5) O-Succinyl-L-homoserine <=> L-Cystathionine. O-Succinyl-L-homoserine + L-Cysteine <=> L-Cystathionine + Succinate (R03260, EC 2.5.1.48). Catalysed by cystathionine gamma-synthase: ECBG_00409.
(6) From the product of step 3: L-Homoserine <=> O-Phospho-L-homoserine. Reaction R01771 (ECBG_00707), as in step 4 of reaction sequence 13.
(7) O-Phospho-L-homoserine <=> L-Cystathionine. Reaction R13363. No gene is listed for this step.
(8) L-Cystathionine <=> L-Homocysteine. L-Cystathionine + H2O <=> L-Homocysteine + Ammonia + Pyruvate (R01286, EC 4.4.1.13). Catalysed by cysteine-S-conjugate beta-lyase: ECBG_00810; cysteine-S-conjugate beta-lyase: ECBG_00408, ECBG_01774.
(9) L-Homocysteine <=> L-Methionine. Reaction R00946 or R04405. No gene is listed for this step.

## Reaction sequence 34 (genes listed for only part of it)
(1) Malonyl-[acyl-carrier protein] <=> Malonyl-[acp] methyl ester. Reaction R09543. No gene is listed for this step.
(2) Malonyl-[acp] methyl ester <=> 3-Ketoglutaryl-[acp] methyl ester. Malonyl-[acp] methyl ester + Malonyl-[acyl-carrier protein] <=> 3-Ketoglutaryl-[acp] methyl ester + CO2 + Acyl-carrier protein (R10115, EC 2.3.1.179). Catalysed by 3-oxoacyl-[acyl-carrier-protein] synthase II: ECBG_00763.
(3) 3-Ketoglutaryl-[acp] methyl ester <=> 3-Hydroxyglutaryl-[acp] methyl ester. 3-Ketoglutaryl-[acp] methyl ester + NADPH + H+ <=> 3-Hydroxyglutaryl-[acp] methyl ester + NADP+ (R10116, EC 1.1.1.100). Catalysed by 3-oxoacyl-[acyl-carrier protein] reductase: ECBG_00762, ECBG_01447.
(4) 3-Hydroxyglutaryl-[acp] methyl ester <=> Enoylglutaryl-[acp] methyl ester. 3-Hydroxyglutaryl-[acp] methyl ester <=> Enoylglutaryl-[acp] methyl ester + H2O (R10117, EC 4.2.1.59). Catalysed by 3-hydroxyacyl-[acyl-carrier-protein] dehydratase: ECBG_00765, ECBG_01054.
(5) Enoylglutaryl-[acp] methyl ester <=> Glutaryl-[acp] methyl ester. Enoylglutaryl-[acp] methyl ester + NADPH + H+ <=> Glutaryl-[acp] methyl ester + NADP+ (R10118, EC 1.3.1.10). Catalysed by enoyl-[acyl-carrier protein] reductase I: ECBG_01055.
(6) Glutaryl-[acp] methyl ester <=> 3-Ketopimeloyl-[acp] methyl ester. Glutaryl-[acp] methyl ester + Malonyl-[acyl-carrier protein] <=> 3-Ketopimeloyl-[acp] methyl ester + CO2 + Acyl-carrier protein (R10119, EC 2.3.1.179). Catalysed by 3-oxoacyl-[acyl-carrier-protein] synthase II: ECBG_00763.
(7) 3-Ketopimeloyl-[acp] methyl ester <=> 3-Hydroxypimeloyl-[acp] methyl ester. 3-Ketopimeloyl-[acp] methyl ester + NADPH + H+ <=> 3-Hydroxypimeloyl-[acp] methyl ester + NADP+ (R10120, EC 1.1.1.100). Catalysed by 3-oxoacyl-[acyl-carrier protein] reductase: ECBG_00762, ECBG_01447.
(8) 3-Hydroxypimeloyl-[acp] methyl ester <=> Enoylpimeloyl-[acp] methyl ester. 3-Hydroxypimeloyl-[acp] methyl ester <=> Enoylpimeloyl-[acp] methyl ester + H2O (R10121, EC 4.2.1.59). Catalysed by 3-hydroxyacyl-[acyl-carrier-protein] dehydratase: ECBG_00765, ECBG_01054.
(9) Enoylpimeloyl-[acp] methyl ester <=> Pimeloyl-[acyl-carrier protein] methyl ester. Enoylpimeloyl-[acp] methyl ester + NADPH + H+ <=> Pimeloyl-[acyl-carrier protein] methyl ester + NADP+ (R10122, EC 1.3.1.10). Catalysed by enoyl-[acyl-carrier protein] reductase I: ECBG_01055.
(10) Pimeloyl-[acyl-carrier protein] methyl ester <=> Pimeloyl-[acyl-carrier protein]. Reaction R09725. No gene is listed for this step.

## Reaction sequence 35
(1) L-Glutamine <=> Carbamoyl phosphate. 2 ATP + L-Glutamine + HCO3- + H2O <=> 2 ADP + Orthophosphate + L-Glutamate + Carbamoyl phosphate (R00575, EC 6.3.5.5). Catalysed by carbamoyl-phosphate synthase large subunit: ECBG_00990; carbamoyl-phosphate synthase small subunit: ECBG_00991.
(2) Carbamoyl phosphate <=> N-Carbamoyl-L-aspartate. Carbamoyl phosphate + L-Aspartate <=> Orthophosphate + N-Carbamoyl-L-aspartate (R01397, EC 2.1.3.2). Catalysed by aspartate carbamoyltransferase catalytic subunit: ECBG_00993.
(3) N-Carbamoyl-L-aspartate <=> (S)-Dihydroorotate. (S)-Dihydroorotate + H2O <=> N-Carbamoyl-L-aspartate (R01993, EC 3.5.2.3). Catalysed by dihydroorotase: ECBG_00586, ECBG_00992.
(4) (S)-Dihydroorotate <=> Orotate. (S)-Dihydroorotate + Fumarate <=> Orotate + Succinate (R01867, EC 1.3.98.1). Catalysed by dihydroorotate dehydrogenase (fumarate): ECBG_02253. Alternatively: (S)-Dihydroorotate + NAD+ <=> Orotate + H+ + NADH (R01869, EC 1.3.1.14). Catalysed by dihydroorotate dehydrogenase electron transfer subunit: ECBG_00989; dihydroorotate dehydrogenase (NAD+) catalytic subunit: ECBG_00988.
(5) Orotate + 5-Phospho-alpha-D-ribose 1-diphosphate <=> Orotidine 5'-phosphate. Orotidine 5'-phosphate + Diphosphate <=> Orotate + 5-Phospho-alpha-D-ribose 1-diphosphate (R01870, EC 2.4.2.10). Catalysed by orotate phosphoribosyltransferase: ECBG_00986.
(6) Orotidine 5'-phosphate <=> UMP. Orotidine 5'-phosphate <=> UMP + CO2 (R00965, EC 4.1.1.23). Catalysed by orotidine-5'-phosphate decarboxylase: ECBG_00987.

## Reaction sequence 36 (genes listed for only part of it)
(1) Phosphoenolpyruvate + D-Erythrose 4-phosphate <=> 2-Dehydro-3-deoxy-D-arabino-heptonate 7-phosphate. Phosphoenolpyruvate + D-Erythrose 4-phosphate + H2O <=> 2-Dehydro-3-deoxy-D-arabino-heptonate 7-phosphate + Orthophosphate (R01826, EC 2.5.1.54). Catalysed by 3-deoxy-7-phosphoheptulonate synthase: ECBG_00975.
(2) 2-Dehydro-3-deoxy-D-arabino-heptonate 7-phosphate <=> 3-Dehydroquinate. 2-Dehydro-3-deoxy-D-arabino-heptonate 7-phosphate <=> 3-Dehydroquinate + Orthophosphate (R03083, EC 4.2.3.4). Catalysed by 3-dehydroquinate synthase: ECBG_00974.
(3) 3-Dehydroquinate <=> 3-Dehydroshikimate. 3-Dehydroquinate <=> 3-Dehydroshikimate + H2O (R03084, EC 4.2.1.10). Catalysed by 3-dehydroquinate dehydratase I: ECBG_02924.
(4) 3-Dehydroshikimate <=> Shikimate. Reaction R02413. No gene is listed for this step.
(5) Shikimate <=> Shikimate 3-phosphate. ATP + Shikimate <=> ADP + Shikimate 3-phosphate (R02412, EC 2.7.1.71). Catalysed by shikimate kinase: ECBG_00970.
(6) Shikimate 3-phosphate <=> 5-O-(1-Carboxyvinyl)-3-phosphoshikimate. Phosphoenolpyruvate + Shikimate 3-phosphate <=> Orthophosphate + 5-O-(1-Carboxyvinyl)-3-phosphoshikimate (R03460, EC 2.5.1.19). Catalysed by 3-phosphoshikimate 1-carboxyvinyltransferase: ECBG_00971.
(7) 5-O-(1-Carboxyvinyl)-3-phosphoshikimate <=> Chorismate. 5-O-(1-Carboxyvinyl)-3-phosphoshikimate <=> Chorismate + Orthophosphate (R01714, EC 4.2.3.5). Catalysed by chorismate synthase: ECBG_00973.

## Reaction sequence 37 (genes listed for only part of it)
(1) Acetyl-CoA <=> Acetoacetyl-CoA. Reaction R00238. No gene is listed for this step.
(2) Acetoacetyl-CoA + Acetyl-CoA <=> (S)-3-Hydroxy-3-methylglutaryl-CoA. (S)-3-Hydroxy-3-methylglutaryl-CoA + CoA <=> Acetyl-CoA + H2O + Acetoacetyl-CoA (R01978, EC 2.3.3.10). Catalysed by hydroxymethylglutaryl-CoA synthase: ECBG_01794.
(3) (S)-3-Hydroxy-3-methylglutaryl-CoA <=> (R)-Mevalonate. Reaction R02082. No gene is listed for this step.
(4) (R)-Mevalonate <=> (R)-5-Phosphomevalonate. ATP + (R)-Mevalonate <=> ADP + (R)-5-Phosphomevalonate (R02245, EC 2.7.1.36). Catalysed by mevalonate kinase: ECBG_02456.
(5) (R)-5-Phosphomevalonate <=> (R)-5-Diphosphomevalonate. ATP + (R)-5-Phosphomevalonate <=> ADP + (R)-5-Diphosphomevalonate (R03245, EC 2.7.4.2). Catalysed by phosphomevalonate kinase: ECBG_02454.
(6) (R)-5-Diphosphomevalonate <=> Isopentenyl diphosphate. ATP + (R)-5-Diphosphomevalonate <=> ADP + Orthophosphate + Isopentenyl diphosphate + CO2 (R01121, EC 4.1.1.33). Catalysed by diphosphomevalonate decarboxylase: ECBG_02455.
(7) Isopentenyl diphosphate <=> Dimethylallyl diphosphate (R01123, EC 5.3.3.2). Catalysed by isopentenyl-diphosphate Delta-isomerase: ECBG_02453.

## Reaction sequence 38 (genes listed for only part of it)
(1) IMP <=> Xanthosine 5'-phosphate. IMP + NAD+ + H2O <=> Xanthosine 5'-phosphate + NADH + H+ (R01130, EC 1.1.1.205). Catalysed by IMP dehydrogenase: ECBG_01126.
(2) Xanthosine 5'-phosphate <=> GMP. ATP + Xanthosine 5'-phosphate + Ammonia <=> AMP + Diphosphate + GMP (R01230, EC 6.3.5.2). Catalysed by GMP synthase (glutamine-hydrolysing): ECBG_01360. Alternatively: ATP + Xanthosine 5'-phosphate + L-Glutamine + H2O <=> AMP + Diphosphate + GMP + L-Glutamate (R01231, EC 6.3.5.2). Catalysed by GMP synthase (glutamine-hydrolysing): ECBG_01360.
(3) GMP <=> GDP. ATP + GMP <=> ADP + GDP (R00332, EC 2.7.4.8). Catalysed by guanylate kinase: ECBG_02986.
(4) GDP <=> GTP. Reaction R00330. No gene is listed for this step.

## Reaction sequence 39 (genes listed for only part of it)
(1) ADP <=> dADP. dADP + Thioredoxin disulfide + H2O <=> Thioredoxin + ADP (R02017, EC 1.17.4.1). Catalysed by ribonucleoside-diphosphate reductase alpha chain: ECBG_00060, ECBG_00136; ribonucleoside-diphosphate reductase beta chain: ECBG_00059.
(2) dADP <=> dATP. Reaction R01137. No gene is listed for this step.
(3) New starting compound: GDP <=> dGDP. dGDP + Thioredoxin disulfide + H2O <=> GDP + Thioredoxin (R02019, EC 1.17.4.1). Catalysed by ribonucleoside-diphosphate reductase alpha chain: ECBG_00060, ECBG_00136; ribonucleoside-diphosphate reductase beta chain: ECBG_00059.
(4) dGDP <=> dGTP. Reaction R01857. No gene is listed for this step.
(5) New starting compound: CDP <=> dCDP. dCDP + Thioredoxin disulfide + H2O <=> Thioredoxin + CDP (R02024, EC 1.17.4.1). Catalysed by ribonucleoside-diphosphate reductase alpha chain: ECBG_00060, ECBG_00136; ribonucleoside-diphosphate reductase beta chain: ECBG_00059.
(6) dCDP <=> dCTP. Reaction R02326. No gene is listed for this step.
(7) New starting compound: UDP <=> dUDP. dUDP + Thioredoxin disulfide + H2O <=> Thioredoxin + UDP (R02018, EC 1.17.4.1). Catalysed by ribonucleoside-diphosphate reductase alpha chain: ECBG_00060, ECBG_00136; ribonucleoside-diphosphate reductase beta chain: ECBG_00059.
(8) dUDP <=> dUTP. Reaction R02331. No gene is listed for this step.

## Reaction sequence 40 (genes listed for only part of it)
(1) L-Methionine <=> S-Adenosyl-L-methionine. Orthophosphate + Diphosphate + S-Adenosyl-L-methionine <=> ATP + L-Methionine + H2O (R00177, EC 2.5.1.6). Catalysed by S-adenosylmethionine synthetase: ECBG_02256.
(2) S-Adenosyl-L-methionine <=> S-Adenosyl-L-homocysteine (R10404, EC 2.1.1.-). Catalysed by putative AdoMet-dependent methyltransferase: ECBG_00811.
(3) S-Adenosyl-L-homocysteine <=> S-Ribosyl-L-homocysteine. S-Adenosyl-L-homocysteine + H2O <=> S-Ribosyl-L-homocysteine + Adenine (R00194, EC 3.2.2.9). Catalysed by adenosylhomocysteine nucleosidase: ECBG_02332.
(4) S-Ribosyl-L-homocysteine <=> L-Homocysteine. S-Ribosyl-L-homocysteine <=> (S)-4,5-Dihydroxypentane-2,3-dione + L-Homocysteine (R01291, EC 4.4.1.21). Catalysed by S-ribosylhomocysteine lyase: ECBG_00812.
(5) L-Homocysteine <=> L-Cystathionine. Reaction R10305. No gene is listed for this step.
(6) L-Cystathionine <=> L-Cysteine. Reaction R01001. No gene is listed for this step.

## Reaction sequence 41 (genes listed for only part of it)
(1) UDP <=> dUDP. Reaction R02018 (ECBG_00060, ECBG_00136, ECBG_00059), as in step 7 of reaction sequence 39.
(2) dUDP <=> dUTP. Reaction R02331. No gene is listed for this step.
(3) dUTP <=> dUMP. dUTP + H2O <=> dUMP + Diphosphate (R02100, EC 3.6.1.23). Catalysed by dUTP diphosphatase: ECBG_01170.
(4) dUMP <=> dTMP. dUMP + 5,10-Methylenetetrahydrofolate <=> Dihydrofolate + dTMP (R02101, EC 2.1.1.45). Catalysed by thymidylate synthase: ECBG_01935.
(5) dTMP <=> dTDP. ATP + dTMP <=> ADP + dTDP (R02094, EC 2.7.4.9). Catalysed by dTMP kinase: ECBG_02050.
(6) dTDP <=> dTTP. Reaction R02093. No gene is listed for this step.

## Reaction sequence 42
(1) trans,trans-Farnesyl diphosphate <=> Presqualene diphosphate. 2 trans,trans-Farnesyl diphosphate <=> Diphosphate + Presqualene diphosphate (R00702, EC 2.5.1.96). Catalysed by 4,4'-diapophytoene synthase: ECBG_00592.

The pathway described above: Metabolic pathways - Enterococcus casseliflavus
KEGG pathway ecas01100
